Valine  Leucine  and Isoleucine Metabolism in Escherichia coli str. K-12 substr. MG1655
Subsystem of E. coli pgi16h (JBEI/jqmm), a genome-scale metabolic model of Escherichia coli str. K-12 substr. MG1655. It holds 15 reactions and 18 genes.

reaction | equation | compartment | EC | gene rule | PMID
Acetolactate synthase | H + 2 Pyruvate -> S 2 Acetolactate + CO2 | cytosol | 2.2.1.6 | (ilvN [b3670] and ilvB [b3671]) or (ilvG [b3767] and ilvG [b3768] and ilvM [b3769]) or (ilvI [b0077] and ilvH [b0078]) | -
KARA1i | S 2 Acetolactate + H + Nicotinamide adenine dinucleotide phosphate reduced -> R 2 3 Dihydroxy 3 methylbutanoate + NADP+ | cytosol | - | ilvC [b3774] | -
Dihydroxy-acid dehydratase (2,3-dihydroxy-3-methylbutanoate) | R 2 3 Dihydroxy 3 methylbutanoate -> 3 Methyl 2 oxobutanoate + H2O | cytosol | 4.2.1.9 | ilvD [b3771] | -
2-isopropylmalate synthase | 3 Methyl 2 oxobutanoate + Acetyl CoA + H2O -> 3 Carboxy 3 hydroxy 4 methylpentanoate + CoA + H | cytosol | 2.3.3.13 | leuA [b0074] | -
2-isopropylmalate hydratase | 2 Isopropylmaleate + H2O <-> 3 Carboxy 3 hydroxy 4 methylpentanoate | cytosol | 4.2.1.33 | leuD [b0071] and leuC [b0072] | -
Valine transaminase | 2 Oxoglutarate + L Valine <-> 3 Methyl 2 oxobutanoate + L Glutamate | cytosol | 2.6.1.42, 2.6.1.6 | ilvE [b3770] | -
Isoleucine transaminase | 2 Oxoglutarate + L Isoleucine <-> S 3 Methyl 2 oxopentanoate + L Glutamate | cytosol | 2.6.1.42 | ilvE [b3770] | -
Leucine transaminase (irreversible) | 4 Methyl 2 oxopentanoate + L Glutamate -> 2 Oxoglutarate + L Leucine | cytosol | 2.6.1.42, 2.6.1.6, 2.6.1.67 | ilvE [b3770] or tyrB [b4054] | -
3-isopropylmalate dehydrogenase | 3 Carboxy 2 hydroxy 4 methylpentanoate + NAD+ -> 3 Carboxy 4 methyl 2 oxopentanoate + H + Nicotinamide adenine dinucleotide reduced | cytosol | 1.1.1.85 | leuB [b0073] | -
2-Oxo-4-methyl-3-carboxypentanoate decarboxylation | 3 Carboxy 4 methyl 2 oxopentanoate + H -> 4 Methyl 2 oxopentanoate + CO2 | cytosol | 1.1.1.85 | leuB [b0073] | -
3-isopropylmalate dehydratase | 3 Carboxy 2 hydroxy 4 methylpentanoate <-> 2 Isopropylmaleate + H2O | cytosol | 4.2.1.33 | leuD [b0071] and leuC [b0072] | -
L-threonine deaminase | L Threonine -> 2 Oxobutanoate + Ammonium | cytosol | 4.3.1.19 | tdcB [b3117] or sdaA [b1814] or sdaB [b2797] or ilvA [b3772] | -
2-aceto-2-hydroxybutanoate synthase | 2 Oxobutanoate + H + Pyruvate -> S 2 Aceto 2 hydroxybutanoate + CO2 | cytosol | 2.2.1.6 | (ilvN [b3670] and ilvB [b3671]) or (ilvG [b3767] and ilvG [b3768] and ilvM [b3769]) or (ilvI [b0077] and ilvH [b0078]) | -
KARA2i | S 2 Aceto 2 hydroxybutanoate + H + Nicotinamide adenine dinucleotide phosphate reduced -> R 2 3 Dihydroxy 3 methylpentanoate + NADP+ | cytosol | - | ilvC [b3774] | -
Dihydroxy-acid dehydratase (2,3-dihydroxy-3-methylpentanoate) | R 2 3 Dihydroxy 3 methylpentanoate -> S 3 Methyl 2 oxopentanoate + H2O | cytosol | 4.2.1.9 | ilvD [b3771] | -